Pathway: 2-Oxocarboxylic acid metabolism - Erysipelothrix larvae
KEGG pathway erl01210
Organism: Erysipelothrix larvae (Prokaryotes > Bacteria > other Bacillota > Erysipelothrix)
Projected from a reference pathway through KEGG orthologs, so not all of it need apply to this organism.
Class: Pathway map

2-Oxocarboxylic acids, also called 2-oxo acids and alpha-keto acids, are the most elementary set of metabolites that includes pyruvate (2-oxopropanoate), 2-oxobutanoate, oxaloacetate (2-oxosuccinate) and 2-oxoglutarate. This diagram illustrates the architecture of chain extension and modification reaction modules for 2-oxocarboxylic acids. The chain extension module RM001 is a tricarboxylic pathway where acetyl-CoA derived carbon is used to extend the chain length by one. The chain modification modules RM002 (including RM032) and RM033, together with a reductive amination step (RC00006 or RC00036), generate basic and branched-chain amino acids, respectively. The modification module RM030 is used in the biosynthesis of glucosinolates, a class of plant secondary metabolites, for conversion to oxime followed by addition of thio-glucose moiety. Furthermore, the chain extension from 2-oxoadipate to 2-oxosuberate is followed by coenzyme B biosynthesis in methonogenic archaea.

Reactions:
L-Aspartate => 4-Phospho-L-aspartate. ATP + L-Aspartate <=> ADP + 4-Phospho-L-aspartate (R00480, EC 2.7.2.4). Catalysed by aspartate kinase: AOC36_04480.
4-Phospho-L-aspartate => L-Aspartate 4-semialdehyde. L-Aspartate 4-semialdehyde + Orthophosphate + NADP+ <=> 4-Phospho-L-aspartate + NADPH + H+ (R02291, EC 1.2.1.11). Catalysed by aspartate-semialdehyde dehydrogenase: AOC36_04485.
2-Oxoglutarate => Succinyl-CoA. 2-Oxoglutarate + CoA + NAD+ <=> Succinyl-CoA + CO2 + NADH + H+ (R08549, EC 1.2.1.105). Catalysed by dihydrolipoyl dehydrogenase: AOC36_03650, AOC36_03900.
2-Oxoadipate => Glutaryl-CoA. 2-Oxoadipate + CoA + NAD+ <=> Glutaryl-CoA + CO2 + NADH + H+ (R01933, EC 1.2.1.-). Catalysed by dihydrolipoyl dehydrogenase: AOC36_03650, AOC36_03900.
Pyruvate => Acetyl-CoA. Pyruvate + CoA + NAD+ <=> Acetyl-CoA + CO2 + NADH + H+ (R00209, EC 1.2.1.104). Catalysed by pyruvate dehydrogenase E1 component subunit alpha: AOC36_03635, AOC36_03885; pyruvate dehydrogenase E1 component subunit beta: AOC36_03640, AOC36_03890; dihydrolipoyl dehydrogenase: AOC36_03650, AOC36_03900; pyruvate dehydrogenase E2 component (dihydrolipoyllysine-residue acetyltransferase): AOC36_03645, AOC36_03895.
3-Methyl-2-oxobutanoic acid => 2-Methylpropanoyl-CoA. 3-Methyl-2-oxobutanoic acid + CoA + NAD+ <=> 2-Methylpropanoyl-CoA + CO2 + NADH + H+ (R01210, EC 1.2.1.25). Catalysed by dihydrolipoyl dehydrogenase: AOC36_03650, AOC36_03900.
(S)-3-Methyl-2-oxopentanoic acid => (S)-2-Methylbutanoyl-CoA. (S)-3-Methyl-2-oxopentanoic acid + CoA + NAD+ <=> (S)-2-Methylbutanoyl-CoA + CO2 + NADH + H+ (R03171, EC 1.2.1.25). Catalysed by dihydrolipoyl dehydrogenase: AOC36_03650, AOC36_03900.
4-Methyl-2-oxopentanoate => 3-Methylbutanoyl-CoA. 4-Methyl-2-oxopentanoate + CoA + NAD+ <=> 3-Methylbutanoyl-CoA + CO2 + NADH + H+ (R01651, EC 1.2.1.25). Catalysed by dihydrolipoyl dehydrogenase: AOC36_03650, AOC36_03900.

Modules complete in this genome:
Pyruvate oxidation, pyruvate => acetyl-CoA (M00307)
